One subsystem of SRR9220350.asm1 (Gibbons-Lab/2021_microbiome_course_data), a genome-scale metabolic model of an organism or community that the file does not name: 222 reactions and 252 genes (part 1 of 2).
The model file names no subsystems; reactions are grouped by the subsystem or pathway that their identifiers have in BiGG, VMH, KEGG or MetaCyc, so a group may be only a fragment of its pathway.

- 2 Hydroxymethyl phenol [extracellular space] + H+ [extracellular space] <=> 2 Hydroxymethyl phenol [cytosol] + H+ [cytosol]. 2  hydroxymethyl phenol transport inout via proton symport, no gene assigned.
- 4-Hydroxy-benzyl alcohol [extracellular space] <=> 4-Hydroxy-benzyl alcohol [cytosol]. MNXR68734, no gene assigned.
- Trans 4 Hydroxy L proline [extracellular space] <=> Trans 4 Hydroxy L proline [cytosol]. Trans-4-Hydroxy-L-proline transport (transport mechanism unknown - evidence from biolog data), no gene assigned.
- 4-Hydroxy-L-threonine [extracellular space] <=> 4-Hydroxy-L-threonine [periplasm]. 4-hydroxy-L-threonine transport, encoded by k141_114_60 or k141_149_22 or k141_15_21 or k141_47_41.
- N-Acetyl-D-glucosamine [extracellular space] + Phosphoenolpyruvate [cytosol] => N-Acetyl-D-glucosamine 6-phosphate [cytosol] + Pyruvate [cytosol]. N-Acetyl-D-glucosamine transport via PEP:Pyr PTS, encoded by k141_200_7 or k141_54_2 or (k141_190_88 and k141_54_2) or (k141_13_138 and k141_190_88 and k141_54_2).
- D-Galactose [extracellular space] + Phosphoenolpyruvate [cytosol] <=> D-Galactose 6-phosphate [cytosol] + Pyruvate [cytosol]. Galactose transport via PTS, encoded by k141_130_65 and k141_130_66 and k141_54_2.
- Lactose [extracellular space] + Phosphoenolpyruvate [cytosol] <=> Lactose-6-phosphate [cytosol] + Pyruvate [cytosol]. Lactose transport via PEP:Pyr PTS, encoded by k141_130_65 and k141_130_66.
- Adenosine [extracellular space] + H+ [extracellular space] => Adenosine [cytosol] + H+ [cytosol]. Adenosine transport in via proton symport, encoded by k141_114_110.
- Ala-Gln [extracellular space] + ATP [cytosol] + H2O [cytosol] => ADP [cytosol] + Ala-Gln [cytosol] + H+ [cytosol] + Phosphate [cytosol]. Dipeptide transport via ABC system ala-gln, encoded by k141_42_32.
- L-alanylglycine [extracellular space] + ATP [cytosol] + H2O [cytosol] => ADP [cytosol] + L-alanylglycine [cytosol] + H+ [cytosol] + Phosphate [cytosol]. Dipeptide transport via ABC system ala-gly, encoded by k141_42_32.
- Ala-His [extracellular space] + ATP [cytosol] + H2O [cytosol] => ADP [cytosol] + Ala-His [cytosol] + H+ [cytosol] + Phosphate [cytosol]. Dipeptide transport via ABC system ala-his, encoded by k141_42_32.
- Ala-Leu [extracellular space] + ATP [cytosol] + H2O [cytosol] => ADP [cytosol] + Ala-Leu [cytosol] + H+ [cytosol] + Phosphate [cytosol]. Dipeptide transport via ABC system ala-leu, encoded by k141_42_32.
- Ala-L-Thr-L [extracellular space] + ATP [cytosol] + H2O [cytosol] => ADP [cytosol] + Ala-L-Thr-L [cytosol] + H+ [cytosol] + Phosphate [cytosol]. Dipeptide transport via ABC system ala-thr, encoded by k141_42_32.
- L-Alanine [extracellular space] + ATP [cytosol] + H2O [cytosol] => ADP [cytosol] + L-Alanine [cytosol] + H+ [cytosol] + Phosphate [cytosol]. L-alanine transport via ABC system, encoded by k141_100_5 or k141_15_41 or k141_88_49 or k141_88_50 or (k141_14_25 and k141_14_26 and k141_14_27 and k141_14_28).
- Arbutin [extracellular space] + Phosphoenolpyruvate [cytosol] => Arbutin 6-phosphate [cytosol] + Pyruvate [cytosol]. Arbutin transport via PEPPyr PTS, encoded by k141_54_2 or (k141_200_7 and k141_54_2).
- L-Arabinose [extracellular space] + H+ [extracellular space] => L-Arabinose [cytosol] + H+ [cytosol]. L-arabinose transport via proton symport, encoded by k141_168_21 or k141_202_63.
- L-Ascorbate [extracellular space] + Phosphoenolpyruvate [cytosol] => L-ascorbate-6-phosphate [cytosol] + Pyruvate [cytosol]. L-ascorbate transport via PEP:Pyr PTS, encoded by k141_220_58 and k141_54_2.
- L-Asparagine [extracellular space] + H+ [extracellular space] => L-Asparagine [cytosol] + H+ [cytosol]. L asparagine reversible transport via proton symport, encoded by k141_114_118 or k141_220_4 or k141_57_9.
- Arsenite [cytosol] <=> Arsenite [extracellular space]. Arsenite transport via diffusion (extracellular to cytoplasm), encoded by k141_92_16.
- Arsenate [cytosol] => Arsenate [extracellular space]. Arsenate transporter, encoded by k141_92_16.
- L-Aspartate [extracellular space] + ATP [cytosol] + H2O [cytosol] => ADP [cytosol] + L-Aspartate [cytosol] + H+ [cytosol] + Phosphate [cytosol]. L-aspartate transport via ABC system (EC 3.6.3.21), encoded by k141_100_5 or k141_15_41 or k141_88_49 or k141_88_50 or (k141_88_49 and k141_88_50) or (k141_190_72 and k141_190_73 and k141_190_74).
- L-Aspartate [extracellular space] + H+ [extracellular space] => L-Aspartate [cytosol] + H+ [cytosol]. L aspartate reversible transport via proton symport, encoded by k141_114_118 or k141_168_71 or k141_202_59 or k141_220_4 or k141_57_9.
- Beta-Alanine [extracellular space] + H+ [extracellular space] => Beta-Alanine [cytosol] + H+ [cytosol]. Beta Alanine transport in via proton symport, encoded by k141_102_34.
- ATP [cytosol] + Butanesulfonate [extracellular space] + H2O [cytosol] => ADP [cytosol] + Butanesulfonate [cytosol] + H+ [cytosol] + Phosphate [cytosol]. Butanesulfonate transport via ABC system, encoded by k141_103_6 and k141_15_26.
- ATP [cytosol] + Calcium [cytosol] + H2O [cytosol] => ADP [cytosol] + Calcium [extracellular space] + H+ [cytosol] + Phosphate [cytosol]. Calcium efflux  via ABC system (EC 3.6.3.8), encoded by k141_220_109.
- Calcium [cytosol] + H+ [extracellular space] => Calcium [extracellular space] + H+ [cytosol]. Calcium transport inout via proton antiporter, encoded by k141_13_44.
- 2 Ferrocytochrome c C42H53FeN8O6S2 [cytosol] + Hydrogen peroxide [periplasm] => 2 Ferricytochrome c C42H52FeN8O6S2 [cytosol] + 2 H2O [periplasm]. Cytochrome c peroxidase, encoded by k141_212_79.
- ATP [cytosol] + Cadmium [cytosol] + H2O [cytosol] => ADP [cytosol] + Cadmium [extracellular space] + H+ [cytosol] + Phosphate [cytosol]. Cadmium transport out via ABC system (EC 3.6.3.3, 3.6.3.46), encoded by k141_14_40 or k141_44_109.
- ATP [cytosol] + Cellobiose [extracellular space] + H2O [cytosol] => ADP [cytosol] + Cellobiose [cytosol] + H+ [cytosol] + Phosphate [cytosol]. Cellobiose transport via ATP transporter, encoded by k141_13_17 and k141_198_58.
- ATP [cytosol] + L-Carnitine [extracellular space] + H2O [cytosol] => ADP [cytosol] + L-Carnitine [cytosol] + H+ [cytosol] + Phosphate [cytosol]. L-carnitine transport via ABC system, encoded by k141_114_144 or (k141_114_144 and k141_114_145).
- ATP [cytosol] + Crotonobetaine [extracellular space] + H2O [cytosol] => ADP [cytosol] + Crotonobetaine [cytosol] + H+ [cytosol] + Phosphate [cytosol]. Crotonobetaine transport in via ABC system, encoded by k141_114_144 or (k141_114_144 and k141_114_145).
- ATP [cytosol] + L-Cysteine [extracellular space] + H2O [cytosol] => ADP [cytosol] + L-Cysteine [cytosol] + H+ [cytosol] + Phosphate [cytosol]. L-cysteine transport via ABC system (EC 3.6.3.21), encoded by k141_100_5 or k141_15_41 or k141_88_49 or k141_88_50 or (k141_100_5 and k141_88_49).
- Cytidine [extracellular space] + H+ [extracellular space] => Cytidine [cytosol] + H+ [cytosol]. Cytidine transport in via proton symport, encoded by k141_114_110 or k141_114_113 or k141_51_106.
- Chloride [extracellular space] <=> Chloride [cytosol]. Major Facilitator(MFS) TCDB:2.A.1.14.6, encoded by k141_99_48.
- D-Alanine [extracellular space] + H+ [extracellular space] => D-Alanine [cytosol] + H+ [cytosol]. D-alanine transport via proton symport, encoded by k141_170_32 or k141_220_80 or k141_82_65.
- Dodecanoate (n-C12:0) [periplasm] + H+ [periplasm] => Dodecanoate (n-C12:0) [cytosol] + H+ [cytosol]. Dodecanoate transport via proton symport, encoded by k141_51_77.
- Dihydroxyacetone [extracellular space] <=> Dihydroxyacetone [cytosol]. Dihydroxyacetone transport via facilitated diffusion, encoded by k141_147_41.
- Ala L asp L [extracellular space] + ATP [cytosol] + H2O [cytosol] => ADP [cytosol] + Ala L asp L [cytosol] + H+ [cytosol] + Phosphate [cytosol]. Dipeptide transport via ABC system  ala asp, encoded by k141_42_32 or (k141_13_14 and k141_13_15 and k141_13_16 and k141_198_21).
- ATP [cytosol] + Gly glu L [extracellular space] + H2O [cytosol] => ADP [cytosol] + Gly glu L [cytosol] + H+ [cytosol] + Phosphate [cytosol]. Dipeptide transport via ABC system  gly glu, encoded by k141_42_32 or (k141_13_14 and k141_13_15 and k141_13_16 and k141_198_21).
- ATP [cytosol] + H2O [cytosol] + Met L ala L C8H16N2O3S [extracellular space] => ADP [cytosol] + H+ [cytosol] + Met L ala L C8H16N2O3S [cytosol] + Phosphate [cytosol]. Dipeptide transport via ABC system  met ala, encoded by k141_42_32 or (k141_13_14 and k141_13_15 and k141_13_16 and k141_198_21).
- ATP [cytosol] + Gly asp L [extracellular space] + H2O [cytosol] => ADP [cytosol] + Gly asp L [cytosol] + H+ [cytosol] + Phosphate [cytosol]. Dipeptide transport via ABC system  gly asp, encoded by k141_42_32 or (k141_13_14 and k141_13_15 and k141_13_16 and k141_198_21).
- ATP [cytosol] + Gly pro L C7H12N2O3 [extracellular space] + H2O [cytosol] => ADP [cytosol] + Gly pro L C7H12N2O3 [cytosol] + H+ [cytosol] + Phosphate [cytosol]. Dipeptide transport via ABC system  gly pro L, encoded by k141_42_32 or (k141_13_14 and k141_13_15 and k141_13_16 and k141_198_21).
- ATP [cytosol] + Cys Gly [extracellular space] + H2O [cytosol] => ADP [cytosol] + Cys Gly [cytosol] + H+ [cytosol] + Phosphate [cytosol]. Dipeptide transport via ABC system  cgly, encoded by k141_42_32 or (k141_13_14 and k141_13_15 and k141_13_16 and k141_198_21).
- Ala L glu L [extracellular space] + ATP [cytosol] + H2O [cytosol] => ADP [cytosol] + Ala L glu L [cytosol] + H+ [cytosol] + Phosphate [cytosol]. Dipeptide transport via ABC system  ala glu, encoded by k141_42_32 or (k141_13_14 and k141_13_15 and k141_13_16 and k141_198_21).
- ATP [cytosol] + Gly asn L [extracellular space] + H2O [cytosol] => ADP [cytosol] + Gly asn L [cytosol] + H+ [cytosol] + Phosphate [cytosol]. Dipeptide transport via ABC system  gly asn, encoded by k141_42_32 or (k141_13_14 and k141_13_15 and k141_13_16 and k141_198_21).
- 5'-deoxyribose [cytosol] => 5'-deoxyribose [extracellular space]. 5-Deoxy-D-ribose transport by diffusion, no gene assigned.
- 5-Methylthio-5-deoxy-D-ribulose 1-phosphate [cytosol] => 5-Methylthio-5-deoxy-D-ribulose 1-phosphate [extracellular space]. S-methyl-5-thio-D-ribose 1-phosphate transport via diffusion, no gene assigned.
- H+ [extracellular space] + D-Serine [extracellular space] => H+ [cytosol] + D-Serine [cytosol]. D-serine transport via proton symport, encoded by k141_170_32 or k141_220_80 or k141_82_65.
- 1-deoxy-D-xylulose [extracellular space] <=> 1-deoxy-D-xylulose [periplasm]. 1-deoxy-d-xyluose transport, encoded by k141_114_60 or k141_149_22 or k141_15_21 or k141_47_41.
- Ethanolamine [extracellular space] + H+ [extracellular space] => Ethanolamine [cytosol] + H+ [cytosol]. Ethanolamine transport inout via proton symport, encoded by k141_34_26.
- ATP [cytosol] + Ethanesulfonate [extracellular space] + H2O [cytosol] => ADP [cytosol] + Ethanesulfonate [cytosol] + H+ [cytosol] + Phosphate [cytosol]. Ethanesulfonate transport via ABC system, encoded by k141_103_6 and k141_15_26.
- ATP [cytosol] + Fe2+ [extracellular space] + H2O [cytosol] => ADP [cytosol] + Fe2+ [cytosol] + H+ [cytosol] + Phosphate [cytosol]. Iron (II) transport via ABC system, encoded by k141_190_7 or k141_45_71 or (k141_190_9 and k141_78_8) or (k141_190_7 and k141_190_8 and k141_190_9) or (k141_190_7 and k141_78_6 and k141_78_7 and k141_78_8).
- ATP [cytosol] + Fe(III)dicitrate [extracellular space] + H2O [cytosol] => ADP [cytosol] + 2 Citrate [cytosol] + Iron (Fe3+) [cytosol] + H+ [cytosol] + Phosphate [cytosol]. Iron transport from ferric-dicitrate via ABC system, encoded by k141_190_8 and k141_190_9.
- Iron (Fe3+) [extracellular space] <=> Iron (Fe3+) [cytosol]. Ferric iron uptake, plasma membrane, encoded by (k141_60_83 and k141_60_84) or (k141_60_83 and k141_68_4).
- ATP [cytosol] + Iron (Fe3+) [extracellular space] + H2O [cytosol] => ADP [cytosol] + Iron (Fe3+) [cytosol] + H+ [cytosol] + Phosphate [cytosol]. Iron (III) transport via ABC system (EC 3.6.3.30), encoded by k141_130_40 or k141_149_25 or k141_168_26 or k141_190_7 or k141_190_9 or k141_88_103 or (k141_130_40 and k141_149_25) or (k141_149_25 and k141_190_9).
- ATP [cytosol] + 2 Citrate [extracellular space] + Iron (Fe3+) [extracellular space] + H2O [cytosol] => ADP [cytosol] + 2 Citrate [cytosol] + Iron (Fe3+) [cytosol] + H+ [cytosol] + Phosphate [cytosol]. Iron  III  dicitrate transport via ABC system, encoded by k141_100_16 or k141_130_40 or k141_78_5 or k141_82_48 or (k141_100_16 and k141_130_40) or (k141_190_9 and k141_78_6 and k141_78_8).
- Formate [extracellular space] + H+ [extracellular space] => Formate [cytosol] + H+ [cytosol]. Formate transport in via proton symport, encoded by k141_146_11 or k141_71_5.
- D-Fructose [extracellular space] + Phosphoenolpyruvate [cytosol] => D-Fructose 1-phosphate [cytosol] + Pyruvate [cytosol]. D-fructose transport via PEP:Pyr PTS, encoded by k141_114_107 or (k141_114_107 and k141_54_2) or (k141_143_84 and k141_188_12) or (k141_147_18 and k141_147_19) or (k141_188_14 and k141_88_143) or (k141_54_2 and k141_88_143) or (k141_54_2 and k141_88_144) or (k141_54_2 and k141_88_145) or (k141_54_2 and k141_8_30) or (k141_143_82 and k141_143_83 and k141_143_84) or (k141_143_82 and k141_143_83 and k141_188_15) or (k141_188_14 and k141_88_143 and k141_88_145) or (k141_54_2 and k141_88_143 and k141_88_144 and k141_88_145).
- D-Fructose [periplasm] + H+ [periplasm] => D-Fructose [cytosol] + H+ [cytosol]. D-fructose transport in via proton symport (periplasm), encoded by k141_168_21.
- Fumarate [extracellular space] + H+ [extracellular space] => Fumarate [cytosol] + H+ [cytosol]. Fumarate reversible transport via symport, encoded by k141_212_69 or k141_61_21.
- D-Galactonate [extracellular space] + H+ [extracellular space] => D-Galactonate [cytosol] + H+ [cytosol]. D-galactonate transport via proton symport, reversible, encoded by k141_82_14.
- D Galactarate [extracellular space] + H+ [extracellular space] => D Galactarate [cytosol] + H+ [cytosol]. Galactarate transport in via proton symport, encoded by k141_230_12.
- Galactitol [extracellular space] + Phosphoenolpyruvate [cytosol] => Galactitol 1-phosphate [cytosol] + Pyruvate [cytosol]. Galactitol transport via PEP:Pyr PTS, encoded by k141_54_2 or (k141_233_82 and k141_233_83) or (k141_233_83 and k141_76_17) or (k141_233_82 and k141_54_2 and k141_76_16).
- D-Galacturonate [extracellular space] + H+ [extracellular space] => D-Galacturonate [cytosol] + H+ [cytosol]. D-galacturonate transport via proton symport, reversible, encoded by k141_82_14.
- ATP [cytosol] + D-Galactose [extracellular space] + H2O [cytosol] => ADP [cytosol] + D-Galactose [cytosol] + H+ [cytosol] + Phosphate [cytosol]. D-galactose transport via ABC system (EC 3.6.3.17), encoded by k141_114_124 or (k141_168_22 and k141_168_23 and k141_168_24).
- D-Galactose [extracellular space] + H+ [extracellular space] => D-Galactose [cytosol] + H+ [cytosol]. D galactose transport in via proton symport, encoded by k141_130_104 or k141_168_116 or k141_168_21 or k141_230_24 or k141_230_62 or k141_35_91.
- D-Glucosamine [extracellular space] + Phosphoenolpyruvate [cytosol] => D-Glucosamine 6-phosphate [cytosol] + Pyruvate [cytosol]. D-glucosamine transport via PEP:Pyr PTS, encoded by k141_200_7 or k141_54_2 or (k141_190_88 and k141_54_2).
- ATP [cytosol] + Gamma-butyrobetaine [extracellular space] + H2O [cytosol] => ADP [cytosol] + Gamma-butyrobetaine [cytosol] + H+ [cytosol] + Phosphate [cytosol]. Gamma butyrobetaine transport in via ABC system, encoded by k141_114_144 and k141_114_145.
- D-Gluconate [extracellular space] + H+ [extracellular space] => D-Gluconate [cytosol] + H+ [cytosol]. D-gluconate transport via proton symport, reversible, encoded by k141_102_107 or k141_45_77 or k141_76_25.
- D-Glucuronate [extracellular space] + H+ [extracellular space] => D-Glucuronate [cytosol] + H+ [cytosol]. D-glucuronate transport via proton symport, reversible, encoded by k141_201_5 or k141_82_14.
- ATP [cytosol] + D-Glucose [extracellular space] + H2O [cytosol] => ADP [cytosol] + D-Glucose [cytosol] + H+ [cytosol] + Phosphate [cytosol]. D-glucose transport via ABC system (EC 3.6.3.17), encoded by k141_198_39 or (k141_198_33 and k141_198_39) or (k141_14_21 and k141_14_23 and k141_168_22) or (k141_168_22 and k141_168_23 and k141_168_24).
- D-Glucose [extracellular space] + Phosphoenolpyruvate [cytosol] => D-Glucose 6-phosphate [cytosol] + Pyruvate [cytosol]. D-glucose transport via PEP:Pyr PTS, encoded by k141_102_80 or k141_200_7 or (k141_13_138 and k141_54_2) or (k141_190_88 and k141_54_2) or (k141_42_46 and k141_54_1) or (k141_54_2 and k141_88_143) or (k141_54_2 and k141_88_144) or (k141_54_2 and k141_88_145) or (k141_13_138 and k141_42_46 and k141_54_2).
- ATP [cytosol] + L-Glutamine [extracellular space] + H2O [cytosol] => ADP [cytosol] + L-Glutamine [cytosol] + H+ [cytosol] + Phosphate [cytosol]. L-glutamine transport via ABC system (EC 3.6.3.21), encoded by k141_100_5 or k141_15_41 or k141_71_29 or k141_88_49 or k141_88_50 or (k141_100_5 and k141_100_6) or (k141_100_7 and k141_71_29) or (k141_190_72 and k141_51_39) or (k141_100_5 and k141_88_47 and k141_88_49) or (k141_100_6 and k141_100_7 and k141_204_1 and k141_88_49).
- ATP [cytosol] + Beta-1,3/1,4-glucan (Barley, n=6, Glc beta1->3,4 Glc) [extracellular space] + H2O [cytosol] => ADP [cytosol] + Beta-1,3/1,4-glucan (Barley, n=6, Glc beta1->3,4 Glc) [cytosol] + H+ [cytosol] + Phosphate [cytosol]. Glucan transport via ATP transporter, encoded by k141_114_95.
- ATP [cytosol] + Beta-1,3/1,4-glucan (Barley, n=4, Glc beta1->3,4 Glc) [extracellular space] + H2O [cytosol] => ADP [cytosol] + Beta-1,3/1,4-glucan (Barley, n=4, Glc beta1->3,4 Glc) [cytosol] + H+ [cytosol] + Phosphate [cytosol]. Glucan transport via ATP transporter, encoded by k141_114_95.
- ATP [cytosol] + L-Glutamate [extracellular space] + H2O [cytosol] => ADP [cytosol] + L-Glutamate [cytosol] + H+ [cytosol] + Phosphate [cytosol]. L-glutamate transport via ABC system (EC 3.6.3.21), encoded by k141_100_5 or k141_15_41 or k141_88_49 or k141_88_50 or (k141_100_5 and k141_100_6) or (k141_88_49 and k141_88_50) or (k141_190_72 and k141_190_73 and k141_190_74).
- L-Glutamate [extracellular space] + H+ [extracellular space] => L-Glutamate [cytosol] + H+ [cytosol]. L glutamate transport via proton symport  reversible, encoded by k141_114_118 or k141_130_104 or k141_168_71 or k141_202_59.
- L-Glutamate [extracellular space] + Sodium [extracellular space] => L-Glutamate [cytosol] + Sodium [cytosol]. Na+/glutamate symport, encoded by k141_130_58 or k141_168_71 or k141_202_59.
- Glycerol 3-phosphate [extracellular space] + H+ [extracellular space] => Glycerol 3-phosphate [cytosol] + H+ [cytosol]. Glycerol 3 phosphate transport in via proton symport, encoded by k141_114_35.
- ATP [cytosol] + Glycine betaine [extracellular space] + H2O [cytosol] => ADP [cytosol] + Glycine betaine [cytosol] + H+ [cytosol] + Phosphate [cytosol]. Glycine betaine transport via ABC system, encoded by k141_114_144 or (k141_102_48 and k141_102_49) or (k141_114_142 and k141_114_144) or (k141_114_143 and k141_114_144) or (k141_114_144 and k141_114_145).
- Glycine betaine [extracellular space] + H+ [extracellular space] => Glycine betaine [cytosol] + H+ [cytosol]. Glycine betaine transport via proton symport, reversible, encoded by k141_77_2.
- ATP [cytosol] + Glycerol 3-phosphate [extracellular space] + H2O [cytosol] => ADP [cytosol] + Glycerol 3-phosphate [cytosol] + H+ [cytosol] + Phosphate [cytosol]. Sn-Glycerol 3-phosphate transport via ABC system (EC 3.6.3.20), encoded by (k141_14_21 and k141_14_22) or (k141_14_23 and k141_14_24).
- Glycerol 3-phosphate [extracellular space] + Phosphate [cytosol] => Glycerol 3-phosphate [cytosol] + Phosphate [extracellular space]. Glycerol-3-phosphate : phosphate antiporter, encoded by k141_114_35 or k141_202_72 or k141_202_97.
- ATP [cytosol] + Gly-Cys [extracellular space] + H2O [cytosol] => ADP [cytosol] + Gly-Cys [cytosol] + Phosphate [cytosol]. Gly-Cys ABC transporters, encoded by k141_42_32.
- ATP [cytosol] + Gly-Gln [extracellular space] + H2O [cytosol] => ADP [cytosol] + Gly-Gln [cytosol] + H+ [cytosol] + Phosphate [cytosol]. Dipeptide transport via ABC system gly-gln, encoded by k141_42_32.
- ATP [cytosol] + Glycine-glycine-glutamine tripeptide [extracellular space] + H2O [cytosol] => ADP [cytosol] + Glycine-glycine-glutamine tripeptide [cytosol] + H+ [cytosol] + Phosphate [cytosol]. Tripeptide transport, encoded by k141_42_32.
- ATP [cytosol] + Gly-Leu [extracellular space] + H2O [cytosol] => ADP [cytosol] + Gly-Leu [cytosol] + Phosphate [cytosol]. Gly-Leu ABC transporters, encoded by k141_42_32.
- ATP [cytosol] + Gly-Met [extracellular space] + H2O [cytosol] => ADP [cytosol] + Gly-Met [cytosol] + H+ [cytosol] + Phosphate [cytosol]. Dipeptide transport via ABC system gly-met, encoded by k141_42_32.
- ATP [cytosol] + Gly-Phe [extracellular space] + H2O [cytosol] => ADP [cytosol] + Gly-Phe [cytosol] + Phosphate [cytosol]. Gly-Phe ABC transporters, encoded by k141_42_32.
- ATP [cytosol] + Gly-Tyr [extracellular space] + H2O [cytosol] => ADP [cytosol] + Gly-Tyr [cytosol] + Phosphate [cytosol]. Gly-Try ABC transporters, encoded by k141_42_32.
- ATP [cytosol] + Glycine [periplasm] + H2O [cytosol] => ADP [cytosol] + Glycine [cytosol] + H+ [cytosol] + Phosphate [cytosol]. Glycine transport via ABC system, encoded by (k141_14_25 and k141_14_26 and k141_14_27) or (k141_204_1 and k141_204_2 and k141_204_3 and k141_204_4).
- ATP [cytosol] + Reduced glutathione [extracellular space] + H2O [cytosol] => ADP [cytosol] + Reduced glutathione [cytosol] + H+ [cytosol] + Phosphate [cytosol]. Glutathione transport, encoded by (k141_100_25 and k141_13_15) or (k141_100_5 and k141_88_49) or (k141_88_49 and k141_88_50) or (k141_100_25 and k141_100_28 and k141_114_95 and k141_198_57) or (k141_100_25 and k141_100_28 and k141_198_57 and k141_198_58) or (k141_100_25 and k141_114_95 and k141_14_49 and k141_198_57) or (k141_100_25 and k141_114_95 and k141_198_57 and k141_198_59) or (k141_100_25 and k141_14_49 and k141_198_57 and k141_198_58) or (k141_100_25 and k141_198_57 and k141_198_58 and k141_198_59).
- Hydrogen sulfide [cytosol] <=> Hydrogen sulfide [extracellular space]. H2s transport (diffusion), spontaneous (no gene).
- ATP [cytosol] + H2O [cytosol] + Bicarbonate [extracellular space] => ADP [cytosol] + H+ [cytosol] + Bicarbonate [cytosol] + Phosphate [cytosol]. Bicarbonate transport via ABC, encoded by k141_15_41.
- H+ [periplasm] + Hexadecanoate (n-C16:0) [periplasm] => H+ [cytosol] + Hexadecanoate (n-C16:0) [cytosol]. Hexadecanoate transport via proton symport, encoded by k141_51_74.
- ATP [cytosol] + H2O [cytosol] + Protoheme [extracellular space] => ADP [cytosol] + H+ [cytosol] + Protoheme [cytosol] + Phosphate [cytosol]. Heme transport via ABC system (EC 3.6.3.41), encoded by k141_114_75 or k141_78_8 or (k141_78_7 and k141_78_8).
- ATP [cytosol] + H2O [cytosol] + Hexanesulfonate [extracellular space] => ADP [cytosol] + H+ [cytosol] + Hexanesulfonate [cytosol] + Phosphate [cytosol]. Hexanesulfonate transport via ABC system, encoded by k141_103_6 and k141_15_26.
- Mercury charged 2 [extracellular space] <=> Mercury charged 2 [cytosol]. Mercury transport, no gene assigned.
- ATP [cytosol] + H2O [cytosol] + L-Histidine [extracellular space] => ADP [cytosol] + H+ [cytosol] + L-Histidine [cytosol] + Phosphate [cytosol]. L-histidine transport via ABC system (EC 3.6.3.21), encoded by k141_100_5 or k141_15_41 or k141_51_37 or k141_51_38 or k141_51_39 or k141_51_41 or k141_88_49 or k141_88_50.
- H+ [extracellular space] + L-Histidine [extracellular space] => H+ [cytosol] + L-Histidine [cytosol]. L histidine reversible transport via proton symport, encoded by k141_114_118.
- 4-Amino-5-hydroxymethyl-2-methylpyrimidine [extracellular space] + ATP [cytosol] + H2O [cytosol] => 4-Amino-5-hydroxymethyl-2-methylpyrimidine [cytosol] + ADP [cytosol] + H+ [cytosol] + Phosphate [cytosol]. Hydroxymethl pyrimidine phosphate ABC transport, encoded by k141_100_16.
- 4-Hydroxyphenylacetate [extracellular space] + H+ [extracellular space] => 4-Hydroxyphenylacetate [cytosol] + H+ [cytosol]. Ydroxyphenylacetate transport in via proton symporter, encoded by k141_230_12.
- H+ [extracellular space] + Hydroquinone [extracellular space] <=> H+ [cytosol] + Hydroquinone [cytosol]. Hydroquinone transport inout via proton symport, no gene assigned.
- ATP [cytosol] + H2O [cytosol] + L-Isoleucine [extracellular space] => ADP [cytosol] + H+ [cytosol] + L-Isoleucine [cytosol] + Phosphate [cytosol]. L-isoleucine transport via ABC system, encoded by k141_100_5 or k141_15_41 or k141_88_49 or k141_88_50 or (k141_14_25 and k141_14_26 and k141_14_27 and k141_14_28).
- H+ [extracellular space] + L-Isoleucine [extracellular space] => H+ [cytosol] + L-Isoleucine [cytosol]. L isoleucine reversible transport via proton symport, encoded by k141_44_27.
- ATP [cytosol] + H2O [cytosol] + Myo-Inositol [extracellular space] => ADP [cytosol] + H+ [cytosol] + Myo-Inositol [cytosol] + Phosphate [cytosol]. Inositol transport in via ABC transport, encoded by k141_198_33.
- H+ [extracellular space] + Myo-Inositol [extracellular space] => H+ [cytosol] + Myo-Inositol [cytosol]. Inositol transport in via proton symport, encoded by k141_143_92 or k141_230_62 or k141_35_91.
- H+ [extracellular space] + Inosine [extracellular space] => H+ [cytosol] + Inosine [cytosol]. Inosine transport in via proton symport, encoded by k141_51_106.
- ATP [cytosol] + H2O [cytosol] + Isethionate [extracellular space] => ADP [cytosol] + H+ [cytosol] + Isethionate [cytosol] + Phosphate [cytosol]. Isethionate transport via ABC system, encoded by k141_103_6 and k141_15_26.
- ATP [cytosol] + H2O [cytosol] + Lactose [extracellular space] => ADP [cytosol] + H+ [cytosol] + Lactose [cytosol] + Phosphate [cytosol]. Lactose transport via ABC system (import), encoded by k141_198_39 or k141_198_58 or (k141_14_22 and k141_14_23).
- ATP [cytosol] + H2O [cytosol] + L-Leucine [extracellular space] => ADP [cytosol] + H+ [cytosol] + L-Leucine [cytosol] + Phosphate [cytosol]. L-leucine transport via ABC system, encoded by k141_100_5 or k141_15_41 or k141_88_49 or k141_88_50 or (k141_14_25 and k141_14_26 and k141_14_27 and k141_14_28).
- L-Leucine [periplasm] + Sodium [periplasm] <=> L-Leucine [cytosol] + Sodium [cytosol]. L-leucine transport in via sodium symport, encoded by k141_44_27.

Subsystem: Transport